One subsystem of 813.94 (emmamglass/PATHGENN), a genome-scale metabolic model of Chlamydia trachomatis: 4 reactions and 1 gene.
The model file names no subsystems; reactions are grouped by the subsystem or pathway that their identifiers have in BiGG, VMH, KEGG or MetaCyc, so a group may be only a fragment of its pathway.
Identifiers like ctrd:SOTOND1_00211 are KEGG genes, often of other species, which seem to stand in for this genome's matching genes.

reaction | equation | compartment | EC | gene rule | PMID
CTP:D-Tagatose 6-phosphate 1-phosphotransferase | D-Tagatose 6-phosphate + CTP ⇌ D-Tagatose 1,6-biphosphate + H+ + CDP | cytosol | 2.7.1.11 | ctrd:SOTOND1_00211 | -
ITP:D-Tagatose 6-phosphate 1-phosphotransferase | ITP + D-Tagatose 6-phosphate ⇌ H+ + IDP + D-Tagatose 1,6-biphosphate | cytosol | 2.7.1.11 | ctrd:SOTOND1_00211 | -
UTP:D-Tagatose 6-phosphate 1-phosphotransferase | UTP + D-Tagatose 6-phosphate ⇌ UDP + H+ + D-Tagatose 1,6-biphosphate | cytosol | 2.7.1.11 | ctrd:SOTOND1_00211 | -
ATP:D-tagatose-6-phosphate 1-phosphotransferase | ATP + D-Tagatose 6-phosphate ⇌ ADP + H+ + D-Tagatose 1,6-biphosphate | cytosol | 2.7.1.11, 2.7.1.144, 2.7.1.56 | ctrd:SOTOND1_00211 | -

Subsystem: Galactose metabolism